Lysine biosynthesis in Streptomyces albus J1074
Subsystem of KEGG-3 (Salb-GEM), a genome-scale metabolic model of Streptomyces albus J1074. It holds 30 reactions and 30 genes.

1. ATP:L-aspartate 4-phosphotransferase (R00480), EC 2.7.2.4
   ATP + L-Aspartate <-> ADP + 4-Phospho-L-aspartate  (system)
   Genes: WP_008413895.1 or WP_003950861.1
   Note: Included by getKEGGModelFromOrganism (using HMMs)

2. L-Aspartate-4-semialdehyde:NADP+ oxidoreductase (phosphorylating) (R02291), EC 1.2.1.11
   NADP+ + Orthophosphate + L-Aspartate 4-semialdehyde <-> NADPH + H+ + 4-Phospho-L-aspartate  (system)
   Genes: WP_003949609.1 or WP_003948068.1
   Note: Included by getKEGGModelFromOrganism (using HMMs)

3. L-Homoserine:NAD+ oxidoreductase (R01773), EC 1.1.1.3
   NAD+ + L-Homoserine <-> NADH + H+ + L-Aspartate 4-semialdehyde  (system)
   Genes: WP_078485248.1 or WP_008413895.1
   Note: Included by getKEGGModelFromOrganism (using HMMs)

4. L-homoserine:NADP+ oxidoreductase (R01775), EC 1.1.1.3
   NADP+ + L-Homoserine <-> NADPH + H+ + L-Aspartate 4-semialdehyde  (system)
   Genes: WP_078485248.1 or WP_008413895.1
   Note: Included by getKEGGModelFromOrganism (using HMMs)

5. L-aspartate-4-semialdehyde hydro-lyase [adding pyruvate and cyclizing; (2S,4S)-4-hydroxy-2,3,4,5-tetrahydrodipicolinate-forming] (R10147), EC 4.3.3.7
   Pyruvate + L-Aspartate 4-semialdehyde <-> H2O + (2S,4S)-4-Hydroxy-2,3,4,5-tetrahydrodipicolinate  (system)
   Genes: WP_008410177.1
   Note: Included by getKEGGModelFromOrganism (using HMMs)

6. 2,3,4,5-tetrahydrodipicolinate:NAD+ 4-oxidoreductase (R04198), EC 1.17.1.8
   H2O + NAD+ + 2,3,4,5-Tetrahydrodipicolinate <-> NADH + H+ + (2S,4S)-4-Hydroxy-2,3,4,5-tetrahydrodipicolinate  (system)
   Genes: WP_003951208.1
   Note: Included by getKEGGModelFromOrganism (using HMMs)

7. 2,3,4,5-tetrahydrodipicolinate:NADP+ 4-oxidoreductase (R04199), EC 1.17.1.8
   H2O + NADP+ + 2,3,4,5-Tetrahydrodipicolinate <-> NADPH + H+ + (2S,4S)-4-Hydroxy-2,3,4,5-tetrahydrodipicolinate  (system)
   Genes: WP_003951208.1
   Note: Included by getKEGGModelFromOrganism (using HMMs)

8. (1R,2S)-1-hydroxybutane-1,2,4-tricarboxylate:NAD+ oxidoreductase (decarboxylating); (R01934), EC 1.1.1.87, 1.1.1.286
   NAD+ + Homoisocitrate <-> NADH + CO2 + H+ + 2-Oxoadipate  (system)
   Genes: WP_003951041.1
   Note: Included by getKEGGModelFromOrganism (using HMMs)

9. L-2-aminoadipate:2-oxoglutarate aminotransferase (R01939), EC 2.6.1.39
   2-Oxoglutarate + L-2-Aminoadipate <-> L-Glutamate + 2-Oxoadipate  (system)
   Genes: WP_003948829.1
   Note: Included by getKEGGModelFromOrganism (using HMMs)

10. Acetyl-L,L-diaminopimelate aminotransferase (R04467), EC 2.6.1.-
   2-Oxoglutarate + N6-Acetyl-LL-2,6-diaminoheptanedioate <-> L-Glutamate + N-Acetyl-L-2-amino-6-oxopimelate  (system)
   Genes: WP_003948665.1 or WP_003949184.1
   Note: Included by getKEGGModelFromOrganism (using HMMs)

11. N-Succinyl-L-2,6-diaminoheptanedioate:2-oxoglutarate amino-transferase (R04475), EC 2.6.1.17
   2-Oxoglutarate + N-Succinyl-LL-2,6-diaminoheptanedioate <-> L-Glutamate + N-Succinyl-2-L-amino-6-oxoheptanedioate  (system)
   Genes: WP_003949184.1 or WP_003947120.1
   Note: Included by getKEGGModelFromOrganism (using HMMs)

12. LL-2,6-diaminoheptanedioate:2-oxoglutarate aminotransferase (R07613), EC 2.6.1.83
   2-Oxoglutarate + LL-2,6-Diaminoheptanedioate <-> H2O + L-Glutamate + 2,3,4,5-Tetrahydrodipicolinate  (system)
   Genes: WP_003948665.1 or WP_003950670.1
   Note: Included by getKEGGModelFromOrganism (using HMMs)

13. LysW-gamma-L-lysine:2-oxoglutarate 6-aminotransferase (R09778), EC 2.6.1.-
   L-Glutamate + LysW-gamma-L-alpha-aminoadipate 6-semialdehyde <-> 2-Oxoglutarate + LysW-gamma-L-lysine  (system)
   Genes: WP_003948468.1 or WP_003947120.1
   Note: Included by getKEGGModelFromOrganism (using HMMs)

14. acetyl-CoA:2-oxoglutarate C-acetyltransferase (thioester-hydrolysing, carboxymethyl forming) (R00271), EC 2.3.3.14
   H2O + Acetyl-CoA + 2-Oxoglutarate <-> CoA + (R)-2-Hydroxybutane-1,2,4-tricarboxylate  (system)
   Genes: WP_003951046.1
   Note: Included by getKEGGModelFromOrganism (using HMMs)

15. (R)-2-hydroxybutane-1,2,4-tricarboxylate hydro-lyase (R03444), EC 4.2.1.114, 4.2.1.-
   (R)-2-Hydroxybutane-1,2,4-tricarboxylate <-> H2O + (Z)-But-1-ene-1,2,4-tricarboxylate  (system)
   Genes: WP_003951084.1
   Note: Included by getKEGGModelFromOrganism (using HMMs)

16. Homoisocitrate hydro-lyase (R04371), EC 4.2.1.36, 4.2.1.114
   Homoisocitrate <-> H2O + (Z)-But-1-ene-1,2,4-tricarboxylate  (system)
   Genes: WP_003951084.1
   Note: Included by getKEGGModelFromOrganism (using HMMs)

17. LysW-gamma-L-lysine carboxypeptidase (R09779)
   H2O + LysW-gamma-L-lysine <-> L-Lysine + alpha-Aminoadipate carrier protein LysW  (system)
   Genes: WP_003950674.1
   Note: Included by getKEGGModelFromOrganism (using HMMs)

18. meso-2,6-diaminoheptanedioate carboxy-lyase (L-lysine-forming) (R00451), EC 4.1.1.20
   meso-2,6-Diaminoheptanedioate <-> CO2 + L-Lysine  (system)
   Genes: WP_003950861.1
   Note: Included by getKEGGModelFromOrganism (using HMMs)

19. Acetyl-CoA:L-2,3,4,5-tetrahydrodipicolinate N2-acetyltransferase (R04364), EC 2.3.1.89, 2.3.1.-
   H2O + Acetyl-CoA + 2,3,4,5-Tetrahydrodipicolinate <-> CoA + N-Acetyl-L-2-amino-6-oxopimelate  (system)
   Genes: WP_003946583.1 or WP_003946683.1
   Note: Included by getKEGGModelFromOrganism (using HMMs)

20. Succinyl-CoA:2,3,4,5-tetrahydropyridine-2,6-dicarboxylate N-succinyltransferase (R04365), EC 2.3.1.117
   H2O + Succinyl-CoA + 2,3,4,5-Tetrahydrodipicolinate <-> CoA + N-Succinyl-2-L-amino-6-oxoheptanedioate  (system)
   Genes: WP_003947435.1
   Note: Included by getKEGGModelFromOrganism (using HMMs)

21. N6-Acetyl-LL-2,6-diaminoheptanedioate amidohydrolase (R02733), EC 3.5.1.47
   H2O + N6-Acetyl-LL-2,6-diaminoheptanedioate <-> Acetate + LL-2,6-Diaminoheptanedioate  (system)
   Genes: WP_003948408.1 or WP_015507249.1
   Note: Included by getKEGGModelFromOrganism (using HMMs)

22. N-Succinyl-LL-2,6-diaminoheptanedioate amidohydrolase (R02734), EC 3.5.1.18
   H2O + N-Succinyl-LL-2,6-diaminoheptanedioate <-> Succinate + LL-2,6-Diaminoheptanedioate  (system)
   Genes: WP_003950674.1
   Note: Included by getKEGGModelFromOrganism (using HMMs)

23. LL-2,6-Diaminoheptanedioate 2-epimerase (R02735), EC 5.1.1.7
   LL-2,6-Diaminoheptanedioate <-> meso-2,6-Diaminoheptanedioate  (system)
   Genes: WP_003951270.1
   Note: Included by getKEGGModelFromOrganism (using HMMs)

24. UDP-N-acetylmuramoyl-L-alanyl-D-glutamate:(L)-meso-2,6-diaminoheptanedioate gamma-ligase (ADP-forming); (R02788), EC 6.3.2.13
   ATP + meso-2,6-Diaminoheptanedioate + UDP-N-acetylmuramoyl-L-alanyl-D-glutamate -> ADP + Orthophosphate + UDP-N-acetylmuramoyl-L-alanyl-gamma-D-glutamyl-meso-2,6-diaminopimelate  (system)
   Genes: WP_003947586.1
   Note: Included by getKEGGModelFromOrganism (using HMMs)

25. UDP-N-acetylmuramoyl-L-alanyl-D-glutamyl-meso-2,6-diaminoheptanedioate:D-alanyl-D-alanine ligase(ADP-forming) (R04617), EC 6.3.2.10
   ATP + D-Alanyl-D-alanine + UDP-N-acetylmuramoyl-L-alanyl-gamma-D-glutamyl-meso-2,6-diaminopimelate -> ADP + Orthophosphate + UDP-N-acetylmuramoyl-L-alanyl-D-glutamyl-6-carboxy-L-lysyl-D-alanyl-D-alanine  (system)
   Genes: WP_003947585.1 or WP_003947586.1
   Note: Included by getKEGGModelFromOrganism (using HMMs)

26. L-2-aminoadipate-6-semialdehyde:NADP+ 6-oxidoreductase; (R03098), EC 1.2.1.95
   ATP + L-2-Aminoadipate <-> Diphosphate + L-2-Aminoadipate adenylate  (system)
   Genes: WP_015507662.1 or WP_106432096.1 or WP_041826607.1
   Note: Included by getKEGGModelFromOrganism (using HMMs)

27. L-2-aminoadipate-6-semialdehyde:NADP+ 6-oxidoreductase (R04863), EC 1.2.1.95
   L-2-Aminoadipate adenylate + Holo-Lys2 -> AMP + alpha-Aminoadipoyl-S-acyl enzyme  (system)
   Genes: WP_015507662.1 or WP_106432096.1 or WP_041826607.1
   Note: Included by getKEGGModelFromOrganism (using HMMs)

28. L-2-aminoadipate-6-semialdehyde:NADP+ 6-oxidoreductase (R04390), EC 1.2.1.95
   NADPH + H+ + alpha-Aminoadipoyl-S-acyl enzyme -> NADP+ + L-2-Aminoadipate 6-semialdehyde + Holo-Lys2  (system)
   Genes: WP_015507662.1 or WP_106432096.1 or WP_041826607.1
   Note: Included by getKEGGModelFromOrganism (using HMMs)

29. ATP:LysW-gamma-L-alpha-aminoadipate 6-phosphotransferase (R09776), EC 2.7.2.-
   ATP + LysW-gamma-L-alpha-aminoadipate <-> ADP + LysW-gamma-L-alpha-aminoadipyl 6-phosphate  (system)
   Genes: WP_003947121.1
   Note: Included by getKEGGModelFromOrganism (using HMMs)

30. LysW-gamma-L-alpha-aminoadipate 6-semialdehyde:NADP+ 6-oxidoreductase (phosphorylating) (R09777), EC 1.2.1.-
   NADPH + H+ + LysW-gamma-L-alpha-aminoadipyl 6-phosphate <-> NADP+ + Orthophosphate + LysW-gamma-L-alpha-aminoadipate 6-semialdehyde  (system)
   Genes: WP_003947123.1
   Note: Included by getKEGGModelFromOrganism (using HMMs)